phosphatidylcholine biosynthesis I in Thalassiosira pseudonana
Subsystem of 16bestgem Thalassiosira pseudonana, a genome-scale metabolic model of Thalassiosira pseudonana. It holds 3 reactions and 11 genes.

reaction | equation | compartment | EC | gene rule | PMID
CHOLINE-KINASE-RXN: ATP:choline phosphotransferase | choline + ATP => H+ + phosphocholine + ADP | cytosol | - | (THAPSDRAFT_25639 and THAPSDRAFT_24155) or (THAPSDRAFT_1880) or (THAPSDRAFT_36139 and THAPSDRAFT_38514 and THAPSDRAFT_36091) or (THAPSDRAFT_36091) or (THAPSDRAFT_36139) | -
2.7.7.15-RXN: CTP:choline-phosphate cytidylyltransferase | CTP + phosphocholine + H+ => CDP-choline + diphosphate | cytosol | - | THAPSDRAFT_35017 | -
RXN-5781: CDPcholine:1,2-diacylglycerol cholinephosphotransferase | a 1,2-diacyl-sn-glycerol + CDP-choline <=> a phosphatidylcholine + CMP + H+ | cytosol | - | (THAPSDRAFT_14364) or (THAPSDRAFT_19058) or (THAPS_6716) or (THAPSDRAFT_6504) | -